Carbohydrates and related molecules in an organism or community that the file does not name
Subsystem of GCF_000008765.1-checkpoint (canc1993/cheshire-gapfilling), a genome-scale metabolic model of an organism or community that the file does not name. It holds 16 reactions and 12 genes.
The model file names no subsystems; reactions are grouped by the subsystem or pathway that their identifiers have in BiGG, VMH, KEGG or MetaCyc, so a group may be only a fragment of its pathway.

reaction | equation | compartment | EC | gene rule | PMID
Alpha amylase | Starch → Dextrin | extracellular space | 3.2.1.1 | NP_149261.1 | -
Aldehyde dehydrogenase  propanal  NAD | H2O + NAD+ + Propanal → 2 H+ + NADH + Propionate (n-C3:0) | cytosol | - | NP_350239.1 | -
Aldehyde dehydrogenase  aminoacetaldehyde  NAD | H2O + NAD+ + Aminoacetaldehyde → Glycine + H+ + NADH | cytosol | - | NP_350239.1 | -
Aldehyde dehydrogenase  hexanal  NAD | H2O + NAD+ + Hexanal → 2 H+ + Hexanoate (n-C6:0) + NADH | cytosol | 1.2.1.3, 1.2.1.36, 1.2.1.48 | NP_350239.1 | -
Arabinose reductase | L-Arabinose + H+ + NADPH ⇌ NADP+ + L Arabinitol | cytosol | 1.1.1.2, 1.1.1.21 | NP_348579.1 | -
Beta glucosidase  cellobiose | H2O + Cellobiose → 2 D-Glucose | extracellular space | 3.2.1.21, 3.2.1.74 | NP_347379.1 | -
Beta glucosidase  methyl alpha D glucoside | H2O + Alpha Methyl D glucoside → D-Glucose + Methanol | extracellular space | 3.2.1.21 | NP_347379.1 | -
Beta glucosidase | H2O + Beta Methylglucoside → D-Glucose + Methanol | extracellular space | 3.2.1.21 | NP_347379.1 | -
FORAMD | H2O + Formamide → Formate + Ammonium | cytosol | 3.5.1.49 | NP_349579.1 | -
Glyoxalate carboligase | 2 Glyoxylate + H+ → CO2 + 2 Hydroxy 3 oxopropanoate | cytosol | 4.1.1.47 | NP_350234.1 | -
2 hydroxy 3 oxopropionate reductase  NAD | (R)-Glycerate + NAD+ ⇌ H+ + NADH + 2 Hydroxy 3 oxopropanoate | cytosol | 1.1.1, 1.1.1.60 | NP_349934.1 | -
Inositol catabolic reactions  lumped | ATP + 2-Inosose → ADP + Dihydroxyacetone phosphate + 2 H+ + Malonate semialdehyde | cytosol | - | NP_347463.1 | -
Alpha N arabinofuranosidase | 3 H2O + Alpha L Arabinan → 3 L-Arabinose | extracellular space | - | NP_350026.1 | -
Methyl cis aconitase | 2-Methylcitrate ⇌ Methylisocitrate | cytosol | - | - | -
B phosphoglucomutase | Beta D glucose 6 phosphate ⇌ Beta D Glucose 1 phosphate | cytosol | 5.4.2.6 | NP_349221.1 | -
Salicin 6 phosphate glucohydrolase | H2O + Salicin 6-phosphate → D-Glucose 6-phosphate + 2 Hydroxymethyl phenol | cytosol | 3.2.1.86 | G_NP_149175_1 or NP_347172.1 | -